One subsystem of Path2Models BMID000000141372, a genome-scale metabolic model of Actinobacillus pleuropneumoniae serotype 5b (strain L20): 1 reaction and 4 genes.
The model assigns no subsystems; reactions are grouped by the KEGG pathway of their KEGG reaction, so a group may be only a fragment of its pathway. Arrows are two-way because the pipeline did not curate directions.

reaction | equation | compartment | EC | gene rule | PMID
Acetyl-CoA:carbon-dioxide ligase (ADP-forming) | H(+) + malonyl-CoA(5-) + ADP + phosphate ⇌ acetyl-CoA(4-) + ATP + bicarbonate | intracellular | 6.4.1.2 | APL_0631 or APL_1486 or APL_1864 or APL_1865 | -

Subsystem: Tetracycline biosynthesis